Transport, Outer Membrane Porin in an organism or community that the file does not name
Subsystem of SRR9206512.asm1 (Gibbons-Lab/2021_microbiome_course_data), a genome-scale metabolic model of an organism or community that the file does not name. It holds 85 reactions and 5 genes.
The model file names no subsystems; reactions are grouped by the subsystem or pathway that their identifiers have in BiGG, VMH, KEGG or MetaCyc, so a group may be only a fragment of its pathway.

1. 3AMP transport via diffusion (extracellular to periplasm)
   3 AMP [extracellular space] ⇌ 3 AMP [periplasm]

2. 3CMP transport via diffusion (extracellular to periplasm)
   3 CMP [extracellular space] ⇌ 3 CMP [periplasm]

3. 3GMP transport via diffusion (extracellular to periplasm)
   Guanosine 3 phosphate [extracellular space] ⇌ Guanosine 3 phosphate [periplasm]

4. 3UMP transport via diffusion (extracellular to periplasm)
   3 UMP [extracellular space] ⇌ 3 UMP [periplasm]

5. N-Acetyl-D-glucosamine transport via diffusion (extracellular to periplasm)
   N-Acetyl-D-glucosamine [extracellular space] ⇌ N-Acetyl-D-glucosamine [periplasm]

6. Adenine transport via diffusion (extracellular to periplasm)
   Adenine [extracellular space] ⇌ Adenine [periplasm]

7. AEP transport via diffusion extracellular to periplasm
   2-Aminoethylphosphonate [extracellular space] ⇌ 2-Aminoethylphosphonate [periplasm]

8. L-alanine transport via diffusion (extracellular to periplasm)
   L-Alanine [extracellular space] ⇌ L-Alanine [periplasm]

9. GlcNAc-anhMurNAc transport via diffusion (extracellular to periplasm)
   N-Acetyl-D-glucosamine(anhydrous)N-Acetylmuramic acid [extracellular space] ⇌ N-Acetyl-D-glucosamine(anhydrous)N-Acetylmuramic acid [periplasm]

10. L-arginine transport via diffusion (extracellular to periplasm)
   L-Arginine [extracellular space] ⇌ L-Arginine [periplasm]

11. L-asparagine transport via diffusion (extracellular to periplasm)
   L-Asparagine [extracellular space] ⇌ L-Asparagine [periplasm]

12. Butyrate transport via diffusion (extracellular to periplasm)
   Butyrate (n-C4:0) [extracellular space] ⇌ Butyrate (n-C4:0) [periplasm]

13. Cadmium (Cd+2) transport via diffusion (extracellular to periplasm)
   Cadmium [extracellular space] ⇌ Cadmium [periplasm]

14. Choline transport via diffusion (extracellular to periplasm)
   Choline [extracellular space] ⇌ Choline [periplasm]

15. Cellobiose transport transport via diffusion extracellular to periplasm
   Cellobiose [extracellular space] ⇌ Cellobiose [periplasm]

16. Chloramphenicol transport via diffusion (extracellular to periplasm)
   Chloramphenicol [extracellular space] ⇌ Chloramphenicol [periplasm]

17. CO2 transport via diffusion (extracellular to periplasm)
   CO2 [extracellular space] ⇌ CO2 [periplasm]
   Genes: none (spontaneous)

18. L-carnitine transport via diffusion (extracellular to periplasm)
   L-Carnitine [extracellular space] ⇌ L-Carnitine [periplasm]

19. Cyanide transport via diffusion (extracellular to periplasm)
   Hydrogen cyanide [extracellular space] ⇌ Hydrogen cyanide [periplasm]

20. DAMP transport via diffusion (extracellular to periplasm)
   DAMP [extracellular space] ⇌ DAMP [periplasm]

21. 1,5-Diaminopentane transport via diffusion (extracellular to periplasm)
   1,5-Diaminopentane [extracellular space] ⇌ 1,5-Diaminopentane [periplasm]

22. Decanoate transport via diffusion (extracellular to periplasm)
   Decanoate (n-C10:0) [extracellular space] ⇌ Decanoate (n-C10:0) [periplasm]

23. DCMP transport via diffusion (extracellular to periplasm)
   DCMP [extracellular space] ⇌ DCMP [periplasm]

24. DGMP transport via diffusion (extracellular to periplasm)
   DGMP [extracellular space] ⇌ DGMP [periplasm]

25. DIMP transport via diffusion (extracellular to periplasm)
   DIMP C10H12N4O7P [extracellular space] ⇌ DIMP C10H12N4O7P [periplasm]

26. Doxorubicin transport via diffusion (extracellular to periplasm)
   Doxorubicin [extracellular space] ⇌ Doxorubicin [periplasm]

27. Deoxyribose transport via diffusion extracellular to periplasm
   Deoxyribose [extracellular space] ⇌ Deoxyribose [periplasm]

28. DTMP transport via diffusion (extracellular to periplasm)
   DTMP [extracellular space] ⇌ DTMP [periplasm]

29. DUMP transport via diffusion (extracellular to periplasm)
   DUMP [extracellular space] ⇌ DUMP [periplasm]

30. D-lactate transport via diffusion (extracellular to periplasm)
   D-Lactate [extracellular space] ⇌ D-Lactate [periplasm]

31. Iron (II) transport via diffusion (extracellular to periplasm)
   Fe2+ [extracellular space] ⇌ Fe2+ [periplasm]
   Genes: k141_92_195

32. D-fructose transport via diffusion (extracellular to periplasm)
   D-Fructose [extracellular space] ⇌ D-Fructose [periplasm]

33. L-fucose transport via diffusion (extracellular to periplasm)
   L-Fucose [extracellular space] ⇌ L-Fucose [periplasm]

34. Fusidic acid transport via diffusion (extracellular to periplasm)
   Fusidic acid [extracellular space] ⇌ Fusidic acid [periplasm]

35. Beta D-galactose transport via diffusion (extracellular to periplasm)
   Beta D-Galactose [extracellular space] ⇌ Beta D-Galactose [periplasm]

36. D-galactarte transport via diffusion (extracellular to periplasm)
   D-Galactarate [extracellular space] ⇌ D-Galactarate [periplasm]

37. L-glutamine transport via diffusion (extracellular to periplasm)
   L-Glutamine [extracellular space] ⇌ L-Glutamine [periplasm]

38. L-glutamate transport via diffusion (extracellular to periplasm)
   L-Glutamate [extracellular space] ⇌ L-Glutamate [periplasm]

39. Glycine betaine transport via diffusion (extracellular to periplasm)
   Glycine betaine [extracellular space] ⇌ Glycine betaine [periplasm]

40. Glycerol-2-phosphate transport via diffusion (extracellular to periplasm)
   Glycerol 2-phosphate [extracellular space] ⇌ Glycerol 2-phosphate [periplasm]

41. Glycolate transport via diffusion (extracellular to periplasm)
   Glycolate [extracellular space] ⇌ Glycolate [periplasm]

42. Hydrogen peroxide transport via diffusion (external)
   Hydrogen peroxide [extracellular space] ⇌ Hydrogen peroxide [periplasm]
   Genes: none (spontaneous)

43. H2O transport via diffusion (extracellular to periplasm)
   H2O [extracellular space] ⇌ H2O [periplasm]
   Genes: none (spontaneous)

44. H2s transport via diffusion (extracellular to periplasm)
   Hydrogen sulfide [extracellular space] ⇌ Hydrogen sulfide [periplasm]

45. Hydrogen transport via diffusion (extracellular to periplasm)
   Hydrogen [extracellular space] ⇌ Hydrogen [periplasm]
   Genes: k141_71_75 and k141_71_77

46. L-histidine transport via diffusion (extracellular to periplasm)
   L-Histidine [extracellular space] ⇌ L-Histidine [periplasm]

47. Hexanoate transport via diffusion (extracellular to periplasm)
   Hexanoate (n-C6:0) [extracellular space] ⇌ Hexanoate (n-C6:0) [periplasm]

48. L-isoleucine transport via diffusion (extracellular to periplasm)
   L-Isoleucine [extracellular space] ⇌ L-Isoleucine [periplasm]

49. Indole transport via diffusion (extracellular to periplasm)
   Indole [extracellular space] ⇌ Indole [periplasm]

50. L-alanyl-D-glutamate transport via diffusion (extracellular to periplasm)
   L-alanine-D-glutamate [extracellular space] ⇌ L-alanine-D-glutamate [periplasm]

51. L-alanyl-L-glutamate transport via diffusion (extracellular to periplasm)
   L-alanine-L-glutamate [extracellular space] ⇌ L-alanine-L-glutamate [periplasm]

52. L-leucine transport via diffusion (extracellular to periplasm)
   L-Leucine [extracellular space] ⇌ L-Leucine [periplasm]

53. L-Lyxose transport via diffusion (extracellular to periplasm)
   L-Lyxose [extracellular space] ⇌ L-Lyxose [periplasm]

54. L-lactate transport via diffusion (extracellular to periplasm)
   L-Lactate [extracellular space] ⇌ L-Lactate [periplasm]

55. D-mannose transport via diffusion (extracellular to periplasm)
   D-Mannose [extracellular space] ⇌ D-Mannose [periplasm]

56. Methanol transport via diffusion (extracellular to periplasm)
   Methanol [extracellular space] ⇌ Methanol [periplasm]
   Genes: none (spontaneous)

57. L-methionine transport via diffusion (extracellular to periplasm)
   L-Methionine [extracellular space] ⇌ L-Methionine [periplasm]

58. Magnesium (Mg+2) transport via diffusion (extracellular to periplasm)
   Magnesium [extracellular space] ⇌ Magnesium [periplasm]
   Genes: k141_117_21

59. Ammonia transport via diffusion (extracellular to periplasm)
   Ammonium [extracellular space] ⇌ Ammonium [periplasm]
   Genes: none (spontaneous)

60. Nitrite transport via diffusion (extracellular to periplasm)
   Nitrite [extracellular space] ⇌ Nitrite [periplasm]

61. Nitrate transport via diffusion (extracellular to periplasm)
   Nitrate [extracellular space] ⇌ Nitrate [periplasm]

62. Oxygen transport via diffusion (extracellular to periplasm)
   O2 [extracellular space] ⇌ O2 [periplasm]
   Genes: none (spontaneous)

63. Octanoate transport via diffusion (extracellular to periplasm)
   Octanoate (n-C8:0) [extracellular space] ⇌ Octanoate (n-C8:0) [periplasm]

64. Phenethylacetaldehyde transport via diffusion (extracellular to periplasm)
   Phenylacetaldehyde [extracellular space] ⇌ Phenylacetaldehyde [periplasm]

65. Phenethylamine transport via diffusion (extracellular to periplasm)
   Phenethylamine [extracellular space] ⇌ Phenethylamine [periplasm]

66. L-Prolinylglycine transport via diffusion (extracellular to periplasm)
   L-Prolinylglycine [extracellular space] ⇌ L-Prolinylglycine [periplasm]

67. L-proline transport via diffusion (extracellular to periplasm)
   L-Proline [extracellular space] ⇌ L-Proline [periplasm]

68. Phospho-L-serine transport via diffusion (extracellular to periplasm)
   O-Phospho-L-serine [extracellular space] ⇌ O-Phospho-L-serine [periplasm]

69. Ribose 5-phosphate transport via diffusion (extracellular to periplasm)
   Alpha-D-Ribose 5-phosphate [extracellular space] ⇌ Alpha-D-Ribose 5-phosphate [periplasm]

70. L-rhamnose transport via diffusion (extracellular to periplasm)
   L-Rhamnose [extracellular space] ⇌ L-Rhamnose [periplasm]

71. Selenate transport via diffusion (extracellular to periplasm)
   Selenate [extracellular space] ⇌ Selenate [periplasm]

72. Selenite transport via diffusion (extracellular to periplasm)
   Selenite [extracellular space] ⇌ Selenite [periplasm]

73. Sulfite transport via diffusion (extracellular to periplasm)
   Sulfite [extracellular space] ⇌ Sulfite [periplasm]

74. Sulfate transport via diffusion (extracellular to periplasm)
   Sulfate [extracellular space] ⇌ Sulfate [periplasm]
   Genes: k141_177_59

75. Sucrose transport transport via diffusion (extracellular to periplasm)
   Sucrose [extracellular space] ⇌ Sucrose [periplasm]

76. Thiocyanate transport via diffusion (extracellular to periplasm)
   Thiocyanate [extracellular space] ⇌ Thiocyanate [periplasm]

77. Phospho-L-threonine transport via diffusion (extracellular to periplasm)
   L-Threonine O-3-phosphate [extracellular space] ⇌ L-Threonine O-3-phosphate [periplasm]

78. Trehalose transport via diffusion (extracellular to periplasm)
   Trehalose [extracellular space] ⇌ Trehalose [periplasm]

79. Thiosulfate transport via diffusion (extracellular to periplasm)
   Thiosulfate [extracellular space] ⇌ Thiosulfate [periplasm]

80. Tetracycline transport via diffusion (extracellular to periplasm)
   Tetracycline [extracellular space] ⇌ Tetracycline [periplasm]

81. UDPglucose transport via diffusion (extracellular to periplasm)
   UDPglucose [extracellular space] ⇌ UDPglucose [periplasm]

82. Uracil transport via diffusion (extracellular to periplasm)
   Uracil [extracellular space] ⇌ Uracil [periplasm]

83. L-valine transport via diffusion (extracellular to periplasm)
   L-Valine [extracellular space] ⇌ L-Valine [periplasm]

84. XMP transport via diffusion (extracellular to periplasm)
   Xanthosine 5'-phosphate [extracellular space] ⇌ Xanthosine 5'-phosphate [periplasm]

85. D-xylose transport via diffusion (extracellular to periplasm)
   D-Xylose [extracellular space] ⇌ D-Xylose [periplasm]